Published model iBsu1103: Chlorocyclohexane and chlorobenzene degradation
Organism: an organism that the file does not name
1 reaction and 1 gene.
The model file names no subsystems; reactions are grouped by the subsystem or pathway that their identifiers have in BiGG, VMH, KEGG or MetaCyc, so a group may be only a fragment of its pathway.

1. Chloroacetic acid halidohydrolase (rxn03599), EC 3.8.1.2, 3.8.1.3
   H2O + Chloroacetic acid ⇌ H+ + Cl- + Glycolate  (cytosol)
   Genes: peg.2897 [peg_DOT_2897]